Pathway: Fatty acid metabolism - Astur gentilis (Northern goshawk) (part 2 of 2)
KEGG pathway agen01212
Organism: Astur gentilis (Northern goshawk) (Eukaryotes > Animals > Birds > Accipitriformes)
Genes are placed on KEGG's reference pathway by orthology. The organism may not use every step.
Only part of this genome's gene assignments is listed here.

[beta-Oxidation (module M00087, complete in this genome)]
(25) Butanoyl-CoA <=> Crotonoyl-CoA. Butanoyl-CoA + FAD <=> FADH2 + Crotonoyl-CoA (R01175, EC 1.3.3.6, 1.3.8.1, 1.3.8.7). Catalysed by acyl-CoA oxidase: ACOX3, ACOX1; butyryl-CoA dehydrogenase: ACADS; acyl-CoA dehydrogenase: ACADM; short-chain 2-methylacyl-CoA dehydrogenase: ACADSB.
(26) Crotonoyl-CoA <=> (S)-3-Hydroxybutanoyl-CoA. (S)-3-Hydroxybutanoyl-CoA <=> Crotonoyl-CoA + H2O (R03026, EC 4.2.1.17). Catalysed by enoyl-CoA hydratase: ECHS1; enoyl-CoA hydratase / 3-hydroxyacyl-CoA dehydrogenase / 3,2-trans-enoyl-CoA isomerase: EHHADH; enoyl-CoA hydratase / long-chain 3-hydroxyacyl-CoA dehydrogenase: HADHA.
(27) (S)-3-Hydroxybutanoyl-CoA <=> Acetoacetyl-CoA. (S)-3-Hydroxybutanoyl-CoA + NAD+ <=> Acetoacetyl-CoA + NADH + H+ (R01975, EC 1.1.1.35). Catalysed by 3-hydroxyacyl-CoA dehydrogenase: HADH; enoyl-CoA hydratase / 3-hydroxyacyl-CoA dehydrogenase / 3,2-trans-enoyl-CoA isomerase: EHHADH.
(28) Acetoacetyl-CoA <=> Acetyl-CoA. 2 Acetyl-CoA <=> CoA + Acetoacetyl-CoA (R00238, EC 2.3.1.16, 2.3.1.9). Catalysed by acetyl-CoA C-acetyltransferase: ACAT2, ACAT1; acetyl-CoA acyltransferase 2: ACAA2; acetyl-CoA acyltransferase: HADHB; acetyl-CoA acyltransferase 1: ACAA1.

[Fatty acid elongation in mitochondria (module M00085, complete in this genome)]
(1) Acyl-CoA + Acetyl-CoA => 3-Oxoacyl-CoA. Acyl-CoA + Acetyl-CoA <=> CoA + 3-Oxoacyl-CoA (R00391, EC 2.3.1.16). Catalysed by acetyl-CoA acyltransferase 2: ACAA2; acetyl-CoA acyltransferase: HADHB.
(2) 3-Oxoacyl-CoA => (3S)-3-Hydroxyacyl-CoA. (3S)-3-Hydroxyacyl-CoA + NAD+ <=> 3-Oxoacyl-CoA + NADH + H+ (R01778, EC 1.1.1.211, 1.1.1.35). Catalysed by 3-hydroxyacyl-CoA dehydrogenase: HADH; enoyl-CoA hydratase / long-chain 3-hydroxyacyl-CoA dehydrogenase: HADHA.
(3) (3S)-3-Hydroxyacyl-CoA => trans-2,3-Dehydroacyl-CoA. (3S)-3-Hydroxyacyl-CoA <=> trans-2,3-Dehydroacyl-CoA + H2O (R02685, EC 4.2.1.17). Catalysed by enoyl-CoA hydratase: ECHS1; enoyl-CoA hydratase / long-chain 3-hydroxyacyl-CoA dehydrogenase: HADHA.
(4) trans-2,3-Dehydroacyl-CoA => Acyl-CoA. Acyl-CoA + NADP+ <=> trans-2,3-Dehydroacyl-CoA + NADPH + H+ (R07162, EC 1.3.1.38). Catalysed by mitochondrial enoyl-[acyl-carrier protein] reductase / trans-2-enoyl-CoA reductase: MECR.
(5) From the substrate of step 1: Butanoyl-CoA + Acetyl-CoA <=> 3-Oxohexanoyl-CoA. Reaction R01177 (ACAT2, ACAT1, ACAA2, HADHB, ACAA1), as in step 24 of module M00087.
(6) 3-Oxohexanoyl-CoA <=> (S)-Hydroxyhexanoyl-CoA. Reaction R04748 (HADH, EHHADH, HADHA), as in step 23 of module M00087.
(7) (S)-Hydroxyhexanoyl-CoA <=> trans-Hex-2-enoyl-CoA. Reaction R04749 (ECHS1, EHHADH, HADHA), as in step 22 of module M00087.
(8) trans-Hex-2-enoyl-CoA => Hexanoyl-CoA. trans-Hex-2-enoyl-CoA + NADPH + H+ <=> Hexanoyl-CoA + NADP+ (R06985, EC 1.3.1.38). Catalysed by mitochondrial enoyl-[acyl-carrier protein] reductase / trans-2-enoyl-CoA reductase: MECR.
(9) Hexanoyl-CoA + Acetyl-CoA <=> 3-Oxooctanoyl-CoA. Reaction R04747 (ACAA2, HADHB, ACAA1), as in step 20 of module M00087.
(10) 3-Oxooctanoyl-CoA <=> (S)-3-Hydroxyoctanoyl-CoA. Reaction R04745 (HADH, EHHADH, HADHA), as in step 19 of module M00087.
(11) (S)-3-Hydroxyoctanoyl-CoA <=> trans-Oct-2-enoyl-CoA. Reaction R04746 (ECHS1, EHHADH, HADHA), as in step 18 of module M00087.
(12) trans-Oct-2-enoyl-CoA => Octanoyl-CoA. Octanoyl-CoA + NADP+ <=> trans-Oct-2-enoyl-CoA + NADPH + H+ (R03776, EC 1.3.1.38). Catalysed by mitochondrial enoyl-[acyl-carrier protein] reductase / trans-2-enoyl-CoA reductase: MECR.
(13) Octanoyl-CoA + Acetyl-CoA <=> 3-Oxodecanoyl-CoA. Reaction R03778 (ACAA2, HADHB, ACAA1), as in step 16 of module M00087.
(14) 3-Oxodecanoyl-CoA <=> (S)-Hydroxydecanoyl-CoA. Reaction R04743 (HADH, EHHADH, HADHA), as in step 15 of module M00087.
(15) (S)-Hydroxydecanoyl-CoA <=> trans-Dec-2-enoyl-CoA. Reaction R04744 (ECHS1, EHHADH, HADHA), as in step 14 of module M00087.
(16) trans-Dec-2-enoyl-CoA => Decanoyl-CoA. Decanoyl-CoA + NADP+ <=> trans-Dec-2-enoyl-CoA + NADPH + H+ (R04753, EC 1.3.1.38). Catalysed by mitochondrial enoyl-[acyl-carrier protein] reductase / trans-2-enoyl-CoA reductase: MECR.
(17) Decanoyl-CoA + Acetyl-CoA <=> 3-Oxododecanoyl-CoA. Reaction R04742 (ACAA2, HADHB, ACAA1), as in step 12 of module M00087.
(18) 3-Oxododecanoyl-CoA <=> (S)-3-Hydroxydodecanoyl-CoA. Reaction R04741 (HADH, EHHADH, HADHA), as in step 11 of module M00087.
(19) (S)-3-Hydroxydodecanoyl-CoA <=> 2-trans-Dodecenoyl-CoA. Reaction R04170 (ECHS1, EHHADH, HADHA), as in step 10 of module M00087.
(20) 2-trans-Dodecenoyl-CoA => Lauroyl-CoA. Lauroyl-CoA + NADP+ <=> 2-trans-Dodecenoyl-CoA + NADPH + H+ (R03856, EC 1.3.1.38). Catalysed by mitochondrial enoyl-[acyl-carrier protein] reductase / trans-2-enoyl-CoA reductase: MECR.
(21) Lauroyl-CoA + Acetyl-CoA <=> 3-Oxotetradecanoyl-CoA. Reaction R03858 (ACAA2, HADHB, ACAA1), as in step 8 of module M00087.
(22) 3-Oxotetradecanoyl-CoA <=> (S)-3-Hydroxytetradecanoyl-CoA. Reaction R04739 (HADH, EHHADH, HADHA), as in step 7 of module M00087.
(23) (S)-3-Hydroxytetradecanoyl-CoA <=> trans-Tetradec-2-enoyl-CoA. Reaction R04740 (ECHS1, EHHADH, HADHA), as in step 6 of module M00087.
(24) trans-Tetradec-2-enoyl-CoA => Tetradecanoyl-CoA. Tetradecanoyl-CoA + NADP+ <=> trans-Tetradec-2-enoyl-CoA + NADPH + H+ (R03989, EC 1.3.1.38). Catalysed by mitochondrial enoyl-[acyl-carrier protein] reductase / trans-2-enoyl-CoA reductase: MECR.
(25) Tetradecanoyl-CoA + Acetyl-CoA <=> 3-Oxopalmitoyl-CoA. Reaction R03991 (ACAA2, HADHB, ACAA1), as in step 4 of module M00087.
(26) 3-Oxopalmitoyl-CoA <=> (S)-3-Hydroxyhexadecanoyl-CoA. Reaction R04737 (HADH, EHHADH, HADHA), as in step 3 of module M00087.
(27) (S)-3-Hydroxyhexadecanoyl-CoA <=> trans-Hexadec-2-enoyl-CoA. Reaction R04738 (ECHS1, EHHADH, HADHA), as in step 2 of module M00087.
(28) trans-Hexadec-2-enoyl-CoA => Palmitoyl-CoA. Palmitoyl-CoA + NADP+ <=> trans-Hexadec-2-enoyl-CoA + NADPH + H+ (R01278, EC 1.3.1.38). Catalysed by mitochondrial enoyl-[acyl-carrier protein] reductase / trans-2-enoyl-CoA reductase: MECR.

[beta-Oxidation, peroxisome, VLCFA (module M00861, complete in this genome)]
(1) (6Z,9Z,12Z,15Z,18Z,21Z)-Tetracosahexaenoyl-CoA => (2E,6Z,9Z,12Z,15Z,18Z,21Z)-Tetracosaheptaenoyl-CoA. (6Z,9Z,12Z,15Z,18Z,21Z)-Tetracosahexaenoyl-CoA + Oxygen <=> (2E,6Z,9Z,12Z,15Z,18Z,21Z)-Tetracosaheptaenoyl-CoA + Hydrogen peroxide (R07934, EC 1.3.3.6). Catalysed by acyl-CoA oxidase: ACOX3, ACOX1.
(2) (2E,6Z,9Z,12Z,15Z,18Z,21Z)-Tetracosaheptaenoyl-CoA => (3R,6Z,9Z,12Z,15Z,18Z,21Z)-3-Hydroxytetracosahexaenoyl-CoA. (3R,6Z,9Z,12Z,15Z,18Z,21Z)-3-Hydroxytetracosahexaenoyl-CoA <=> (2E,6Z,9Z,12Z,15Z,18Z,21Z)-Tetracosaheptaenoyl-CoA + H2O (R07935, EC 4.2.1.119). Catalysed by (3R)-3-hydroxyacyl-CoA dehydrogenase / 3a,7a,12a-trihydroxy-5b-cholest-24-enoyl-CoA hydratase / enoyl-CoA hydratase 2: HSD17B4 (126036470).
(3) (3R,6Z,9Z,12Z,15Z,18Z,21Z)-3-Hydroxytetracosahexaenoyl-CoA => (6Z,9Z,12Z,15Z,18Z,21Z)-3-Oxotetracosahexaenoyl-CoA. (3R,6Z,9Z,12Z,15Z,18Z,21Z)-3-Hydroxytetracosahexaenoyl-CoA + NAD+ <=> (6Z,9Z,12Z,15Z,18Z,21Z)-3-Oxotetracosahexaenoyl-CoA + NADH + H+ (R07936, EC 1.1.1.-). Catalysed by (3R)-3-hydroxyacyl-CoA dehydrogenase / 3a,7a,12a-trihydroxy-5b-cholest-24-enoyl-CoA hydratase / enoyl-CoA hydratase 2: HSD17B4.
(4) (6Z,9Z,12Z,15Z,18Z,21Z)-3-Oxotetracosahexaenoyl-CoA => (4Z,7Z,10Z,13Z,16Z,19Z)-Docosahexaenoyl-CoA. (4Z,7Z,10Z,13Z,16Z,19Z)-Docosahexaenoyl-CoA + Acetyl-CoA <=> CoA + (6Z,9Z,12Z,15Z,18Z,21Z)-3-Oxotetracosahexaenoyl-CoA (R07937, EC 2.3.1.16, 2.3.1.176). Catalysed by acetyl-CoA acyltransferase 1: ACAA1; sterol carrier protein 2: SCP2 (126042301).
(5) New starting compound: (6Z,9Z,12Z,15Z,18Z)-Tetracosapentaenoyl-CoA => (2E,6Z,9Z,12Z,15Z,18Z)-Tetracosahexaenoyl-CoA. (6Z,9Z,12Z,15Z,18Z)-Tetracosapentaenoyl-CoA + Oxygen <=> (2E,6Z,9Z,12Z,15Z,18Z)-Tetracosahexaenoyl-CoA + Hydrogen peroxide (R07950, EC 1.3.3.6). Catalysed by acyl-CoA oxidase: ACOX3, ACOX1.
(6) (2E,6Z,9Z,12Z,15Z,18Z)-Tetracosahexaenoyl-CoA => (3R,6Z,9Z,12Z,15Z,18Z)-3-Hydroxytetracosapentaenoyl-CoA. (3R,6Z,9Z,12Z,15Z,18Z)-3-Hydroxytetracosapentaenoyl-CoA <=> (2E,6Z,9Z,12Z,15Z,18Z)-Tetracosahexaenoyl-CoA + H2O (R07951, EC 4.2.1.119). Catalysed by (3R)-3-hydroxyacyl-CoA dehydrogenase / 3a,7a,12a-trihydroxy-5b-cholest-24-enoyl-CoA hydratase / enoyl-CoA hydratase 2: HSD17B4.
(7) (3R,6Z,9Z,12Z,15Z,18Z)-3-Hydroxytetracosapentaenoyl-CoA => (6Z,9Z,12Z,15Z,18Z)-3-Oxotetracosapentaenoyl-CoA. (3R,6Z,9Z,12Z,15Z,18Z)-3-Hydroxytetracosapentaenoyl-CoA + NAD+ <=> (6Z,9Z,12Z,15Z,18Z)-3-Oxotetracosapentaenoyl-CoA + NADH + H+ (R07952, EC 1.1.1.-). Catalysed by (3R)-3-hydroxyacyl-CoA dehydrogenase / 3a,7a,12a-trihydroxy-5b-cholest-24-enoyl-CoA hydratase / enoyl-CoA hydratase 2: HSD17B4.
(8) (6Z,9Z,12Z,15Z,18Z)-3-Oxotetracosapentaenoyl-CoA => (4Z,7Z,10Z,13Z,16Z)-Docosapentaenoyl-CoA. (4Z,7Z,10Z,13Z,16Z)-Docosapentaenoyl-CoA + Acetyl-CoA <=> CoA + (6Z,9Z,12Z,15Z,18Z)-3-Oxotetracosapentaenoyl-CoA (R07953, EC 2.3.1.16, 2.3.1.176). Catalysed by acetyl-CoA acyltransferase 1: ACAA1; sterol carrier protein 2: SCP2.

[Fatty acid biosynthesis, initiation (module M00082, complete in this genome)]
(1) Acetyl-CoA => Malonyl-CoA. ATP + Acetyl-CoA + HCO3- <=> ADP + Orthophosphate + Malonyl-CoA (R00742, EC 6.4.1.2). Catalysed by acetyl-CoA carboxylase / biotin carboxylase 1: ACACA (126039339).
(2) Malonyl-CoA => Malonyl-[acyl-carrier protein]. Malonyl-CoA + Acyl-carrier protein <=> CoA + Malonyl-[acyl-carrier protein] (R01626, EC 2.3.1.39, 2.3.1.85). Catalysed by [acyl-carrier-protein] S-malonyltransferase: MCAT (126047961); fatty acid synthase, animal type: FASN.
(3) From the substrate of step 1: Acetyl-CoA => Acetyl-[acyl-carrier protein]. Acetyl-CoA + Acyl-carrier protein <=> CoA + Acetyl-[acyl-carrier protein] (R01624, EC 2.3.1.85). Catalysed by fatty acid synthase, animal type: FASN.
(4) Acetyl-[acyl-carrier protein] + Malonyl-[acyl-carrier protein] => Acetoacetyl-[acp]. Reaction R04355 (FASN, OXSM), as in step 1 of module M00083.

[Further reactions]
  Hexadecanoic acid => Palmitoyl-CoA. ATP + Hexadecanoic acid + CoA <=> AMP + Palmitoyl-CoA + Diphosphate (R01280, EC 6.2.1.3). Catalysed by long-chain-fatty-acid---CoA ligase: ACSL1 (126036745), ACSL3 (126039884), ACSL5 (126043147), ACSL4 (126050221), ACSL6 (126050902); long-chain-fatty-acid---CoA ligase: ACSBG2 (126041933), ACSBG1 (126044054).
  Hexadecanoyl-[acp] => Hexadecanoic acid. Hexadecanoyl-[acp] + H2O <=> Acyl-carrier protein + Hexadecanoic acid (R01706, EC 2.3.1.85). Catalysed by fatty acid synthase, animal type: FASN.
  Hexadecanoyl-[acp] => 3-Oxostearoyl-[acp]. Hexadecanoyl-[acp] + Malonyl-[acyl-carrier protein] <=> 3-Oxostearoyl-[acp] + Acyl-carrier protein + CO2 (R07762, EC 2.3.1.179, 2.3.1.199). Catalysed by 3-oxoacyl-[acyl-carrier-protein] synthase II: OXSM; elongation of very long chain fatty acids protein 6: ELOVL3 (126042855), ELOVL6 (126044914).
  Palmitoyl-CoA => Hexadecanoic acid. Palmitoyl-CoA + H2O <=> CoA + Hexadecanoic acid (R01274, EC 3.1.2.22). Catalysed by palmitoyl-protein thioesterase: PPT2 (126034828), PPT1 (126047353).
  Palmitoyl-CoA => 3-Oxostearoyl-CoA. Malonyl-CoA + Palmitoyl-CoA <=> 3-Oxostearoyl-CoA + CoA + CO2 (R07758, EC 2.3.1.199). Catalysed by elongation of very long chain fatty acids protein 6: ELOVL3, ELOVL6.
  3-Oxostearoyl-CoA => 3-Hydroxyoctadecanoyl-CoA. 3-Oxostearoyl-CoA + NADPH + H+ <=> 3-Hydroxyoctadecanoyl-CoA + NADP+ (R07759, EC 1.1.1.330). Catalysed by 17beta-estradiol 17-dehydrogenase / very-long-chain 3-oxoacyl-CoA reductase: HSD17B12 (126049420).
  3-Hydroxyoctadecanoyl-CoA => (2E)-Octadecenoyl-CoA. 3-Hydroxyoctadecanoyl-CoA <=> (2E)-Octadecenoyl-CoA + H2O (R07760, EC 4.2.1.134). Catalysed by very-long-chain (3R)-3-hydroxyacyl-CoA dehydratase: HACD4 (126036596), HACD1 (126037873), HACD2 (126040152), HACD3 (126044053).
  (2E)-Octadecenoyl-CoA => Stearoyl-CoA. (2E)-Octadecenoyl-CoA + NADPH + H+ <=> Stearoyl-CoA + NADP+ (R07761, EC 1.3.1.93). Catalysed by very-long-chain enoyl-CoA reductase: 126041536, TECR (126042711).
  Links Stearoyl-CoA and Oleoyl-CoA. Stearoyl-CoA + 2 Ferrocytochrome b5 + Oxygen + 2 H+ <=> Oleoyl-CoA + 2 Ferricytochrome b5 + 2 H2O (R02222, EC 1.14.19.1). Catalysed by stearoyl-CoA desaturase (Delta-9 desaturase): 126043081, 126043082, SCD5 (126044895).
  Linoleoyl-CoA => gamma-Linolenoyl-CoA. Linoleoyl-CoA + 2 Ferrocytochrome b5 + Oxygen + 2 H+ <=> gamma-Linolenoyl-CoA + 2 Ferricytochrome b5 + 2 H2O (R03814, EC 1.14.19.3). Catalysed by acyl-CoA 6-desaturase (Delta-6 desaturase): 126046833.
  (9Z,12Z,15Z)-Octadecatrienoyl-CoA => (6Z,9Z,12Z,15Z)-Octadecatetraenoyl-CoA. (9Z,12Z,15Z)-Octadecatrienoyl-CoA + 2 Ferrocytochrome b5 + Oxygen + 2 H+ <=> (6Z,9Z,12Z,15Z)-Octadecatetraenoyl-CoA + 2 Ferricytochrome b5 + 2 H2O (R07933, EC 1.14.19.3). Catalysed by acyl-CoA 6-desaturase (Delta-6 desaturase): 126046833.
  Oleoyl-CoA => (6Z,9Z)-Octadecadienoyl-CoA. Oleoyl-CoA + 2 Ferrocytochrome b5 + Oxygen + 2 H+ <=> (6Z,9Z)-Octadecadienoyl-CoA + 2 Ferricytochrome b5 + 2 H2O (R12167, EC 1.14.19.3). Catalysed by acyl-CoA 6-desaturase (Delta-6 desaturase): 126046833.
  L-Palmitoylcarnitine => Palmitoyl-CoA. Palmitoyl-CoA + L-Carnitine <=> CoA + L-Palmitoylcarnitine (R01923, EC 2.3.1.21). Catalysed by carnitine O-palmitoyltransferase 1, liver isoform: CPT1A (126047234); carnitine O-palmitoyltransferase 2: CPT2 (126042295); carnitine O-palmitoyltransferase 1, muscle isoform: CPT1B (126044506).
  (9Z,12Z,15Z,18Z,21Z)-Tetracosapentaenoyl-CoA => (6Z,9Z,12Z,15Z,18Z,21Z)-Tetracosahexaenoyl-CoA. (9Z,12Z,15Z,18Z,21Z)-Tetracosapentaenoyl-CoA + 2 Ferrocytochrome b5 + Oxygen + 2 H+ <=> (6Z,9Z,12Z,15Z,18Z,21Z)-Tetracosahexaenoyl-CoA + 2 Ferricytochrome b5 + 2 H2O (R11110, EC 1.14.19.3). Catalysed by acyl-CoA 6-desaturase (Delta-6 desaturase): 126046833.
  (9Z,12Z,15Z,18Z)-Tetracosatetraenoyl-CoA => (6Z,9Z,12Z,15Z,18Z)-Tetracosapentaenoyl-CoA. (9Z,12Z,15Z,18Z)-Tetracosatetraenoyl-CoA + 2 Ferrocytochrome b5 + Oxygen + 2 H+ <=> (6Z,9Z,12Z,15Z,18Z)-Tetracosapentaenoyl-CoA + 2 Ferricytochrome b5 + 2 H2O (R11111, EC 1.14.19.3). Catalysed by acyl-CoA 6-desaturase (Delta-6 desaturase): 126046833.
  Icosenoyl-CoA => (8Z,11Z)-Icosadienoyl-CoA. Icosenoyl-CoA + 2 Ferrocytochrome b5 + Oxygen + 2 H+ <=> (8Z,11Z)-Icosadienoyl-CoA + 2 Ferricytochrome b5 + 2 H2O (R12168, EC 1.14.19.3). Catalysed by acyl-CoA 6-desaturase (Delta-6 desaturase): 126046833.
  (8Z,11Z)-Icosadienoyl-CoA => (5Z,8Z,11Z)-Icosatrienoyl-CoA. (8Z,11Z)-Icosadienoyl-CoA + 2 Ferrocytochrome b5 + Oxygen + 2 H+ <=> (5Z,8Z,11Z)-Icosatrienoyl-CoA + 2 Ferricytochrome b5 + 2 H2O (R12169, EC 1.14.19.44). Catalysed by acyl-CoA (8-3)-desaturase (Delta-5 desaturase): 126047207, 126047208, 126047316.
  (11Z,14Z,17Z)-Icosatrienoyl-CoA => (8Z,11Z,14Z,17Z)-Icosatetraenoyl-CoA. (11Z,14Z,17Z)-Icosatrienoyl-CoA + 2 Ferrocytochrome b5 + Oxygen + 2 H+ <=> (8Z,11Z,14Z,17Z)-Icosatetraenoyl-CoA + 2 Ferricytochrome b5 + 2 H2O (R12170, EC 1.14.19.3). Catalysed by acyl-CoA 6-desaturase (Delta-6 desaturase): 126046833.
  (8Z,11Z,14Z,17Z)-Icosatetraenoyl-CoA => (5Z,8Z,11Z,14Z,17Z)-Icosapentaenoyl-CoA. (8Z,11Z,14Z,17Z)-Icosatetraenoyl-CoA + 2 Ferrocytochrome b5 + Oxygen + 2 H+ <=> (5Z,8Z,11Z,14Z,17Z)-Icosapentaenoyl-CoA + 2 Ferricytochrome b5 + 2 H2O (R11060, EC 1.14.19.44). Catalysed by acyl-CoA (8-3)-desaturase (Delta-5 desaturase): 126047207, 126047208, 126047316.
  (11Z,14Z)-Icosadienoyl-CoA => 8,11,14-Eicosatrienoyl-CoA. (11Z,14Z)-Icosadienoyl-CoA + 2 Ferrocytochrome b5 + Oxygen + 2 H+ <=> 8,11,14-Eicosatrienoyl-CoA + 2 Ferricytochrome b5 + 2 H2O (R12171, EC 1.14.19.3). Catalysed by acyl-CoA 6-desaturase (Delta-6 desaturase): 126046833.
  8,11,14-Eicosatrienoyl-CoA => Arachidonyl-CoA. 8,11,14-Eicosatrienoyl-CoA + 2 Ferrocytochrome b5 + Oxygen + 2 H+ <=> Arachidonyl-CoA + 2 Ferricytochrome b5 + 2 H2O (R11059, EC 1.14.19.44). Catalysed by acyl-CoA (8-3)-desaturase (Delta-5 desaturase): 126047207, 126047208, 126047316.
  Malonate => Malonyl-CoA. ATP + Malonate + CoA <=> AMP + Diphosphate + Malonyl-CoA (R12300, EC 6.2.1.76, 6.2.1.-). Catalysed by malonyl-CoA/methylmalonyl-CoA synthetase: ACSF3 (126041139).

[Other genes on the map]
  ELOVL2 (126048707): elongation of very long chain fatty acids protein 2 [K10205; EC 2.3.1.199]
  ELOVL5 (126046685): elongation of very long chain fatty acids protein 5 [K10244; EC 2.3.1.199]
  ELOVL1 (126041508): elongation of very long chain fatty acids protein 1 [K10247; EC 2.3.1.199]
  ELOVL4 (126046126): elongation of very long chain fatty acids protein 4 [K10249; EC 2.3.1.199]
  126047606: elongation of very long chain fatty acids protein 4-like isoform X1 [K10249; EC 2.3.1.199]
  126035368: elongation of very long chain fatty acids protein 7-like [K10250; EC 2.3.1.199]
  ELOVL7 (126036070): elongation of very long chain fatty acids protein 7 [K10250; EC 2.3.1.199]
  HSD17B8 (126034979): (3R)-3-hydroxyacyl-CoA dehydrogenase [K13370; EC 1.1.1.62, 1.1.1.239]

[Modules complete in this genome]
  beta-Oxidation, acyl-CoA synthesis (M00086)
  Fatty acid elongation in endoplasmic reticulum (M00415)
  Fatty acid biosynthesis, initiation (M00082)
  Fatty acid biosynthesis, elongation (M00083)
  Fatty acid elongation in mitochondria (M00085)
  beta-Oxidation (M00087)
  beta-Oxidation, peroxisome, VLCFA (M00861)
  Fatty acid biosynthesis in mitochondria, animals (M00873)
